filtered-Reactions.tbl (DriesClose/Validation-PaRMMoSaHN): folate transformations II
Organism: an organism or community that the file does not name
13 reactions and 5 genes.

reaction | equation | compartment | EC | gene rule | PMID
rxn00907_c0: 5,10-methylenetetrahydrofolate:NADP+ oxidoreductase | NADP + 5-10-Methylenetetrahydrofolate <-> NADPH + 5-10-Methenyltetrahydrofolate | cytosol | 1.5.1.5 | KDHFCO_08795 | -
rxn01211_c0: 5,10-Methenyltetrahydrofolate 5-hydrolase(decyclizing) | H2O + 5-10-Methenyltetrahydrofolate <-> H+ + 10-Formyltetrahydrofolate | cytosol | 3.5.4.9 | KDHFCO_08795 | -
rxn01520_c0: 5,10-Methylenetetrahydrofolate:dUMP C-methyltransferase | 5-10-Methylenetetrahydrofolate + dUMP -> Dihydrofolate + dTMP | cytosol | 2.1.1.45 | KDHFCO_05035 | -
rxn11007_c0: TMDSf | 5-10-Methylenetetrahydrofolate + dUMP + FMNH2 <-> H+ + FMN + Tetrahydrofolate + dTMP | cytosol | 2.1.1.45 | KDHFCO_05035 | -
rxn00684_c0: 5,6,7,8-Tetrahydrofolate:NAD+ oxidoreductase | NAD + Tetrahydrofolate <-> H+ + NADH + Dihydrofolate | cytosol | 1.5.1.3, 1.5.1.4 | KDHFCO_07035 | -
rxn00686_c0: 5,6,7,8-Tetrahydrofolate:NADP+ oxidoreductase | NADP + Tetrahydrofolate <-> H+ + NADPH + Dihydrofolate | cytosol | 1.5.1.3, 1.5.1.4 | KDHFCO_07035 | -
rxn01601_c0: Dihydrofolate:NAD+ oxidoreductase | NAD + Dihydrofolate <-> H+ + NADH + Folate | cytosol | 1.5.1.3, 1.5.1.4 | KDHFCO_07035 | -
rxn01602_c0: Dihydrofolate:NADP+ oxidoreductase | H+ + NADPH + Folate -> NADP + Dihydrofolate | cytosol | 1.5.1.3, 1.5.1.4 | KDHFCO_07035 | -
rxn12649_c0: 5,6,7,8-tetrahydrofolate:NADP+ oxidoreductase | 2 H+ + 2 NADPH + Folate -> 2 NADP + Tetrahydrofolate | cytosol | 1.5.1.3, 1.5.1.4 | KDHFCO_07035 | -
rxn00690_c0: Formate:tetrahydrofolate ligase (ADP-forming) | ATP + Formate + Tetrahydrofolate -> Phosphate + ADP + 10-Formyltetrahydrofolate | cytosol | 6.3.4.3 | KDHFCO_08270 | -
rxn00692_c0: 5,10-Methylenetetrahydrofolate:glycine hydroxymethyltransferase | H2O + Glycine + 5-10-Methylenetetrahydrofolate <-> L-Serine + Tetrahydrofolate | cytosol | 2.1.2.1 | KDHFCO_02995 | -
rxn15964_c0: 5,10-methylenetetrahydromethanopterin:glycine hydroxymethyltransferase | L-Serine + H4MPT -> H2O + Glycine + 5,10-Methylenetetrahydromethanopterin | cytosol | 2.1.2.1 | KDHFCO_02995 | - Closed in the default model.
rxn14120_c0: 5,6,7,8-Tetrahydrofolate:NAD+ oxidoreductase | 2 H+ + 2 NADH + Folate -> 2 NAD + Tetrahydrofolate | cytosol | 1.5.1.3, 1.5.1.4 | KDHFCO_07035 | -

Genes: KDHFCO_07035, KDHFCO_08270, KDHFCO_02995, KDHFCO_08795, KDHFCO_05035